1400147.3 (emmamglass/ProbioticsAndWomensHealth): Lysine biosynthesis
Organism: Enterobacter cloacae UCI 24
11 reactions and 24 genes.
The model file names no subsystems; reactions are grouped by the subsystem or pathway that their identifiers have in BiGG, VMH, KEGG or MetaCyc, so a group may be only a fragment of its pathway.
Gene identifiers with a prefix, such as mrm:A7982_12345, appear to be sequence matches in KEGG and can belong to other species.

1. 2-Aminoadipic Aminotransferase, EC 2.6.1.39
   L-2-Aminoadipate + 2-Oxoglutarate <=> L-Glutamate + 2-Oxoadipate  (cytosol)
   Genes: mrm:A7982_12345 or svt:SVTN_28890 or dfg:B0537_08985 or rhz:RHPLAN_47570 or dor:Desor_4581 or sti:Sthe_2225 or dgi:Desgi_0526 or hhl:Halha_1641 or dfg:B0537_08970

2. N-Succinyl-L-2,6-Diaminoheptanedioate:2-Oxoglutarate Amino-Transferase, EC 2.6.1.17
   2-Oxoglutarate + N-Succinyl-L-2,6-diaminopimelate <=> L-Glutamate + N-Succinyl-L-2-amino-6-oxopimelate  (cytosol)
   Genes: ecln:ECNIH4_02030

3. Succinyl-Coa:2,3,4,5-Tetrahydropyridine-2,6-Dicarboxylate N-Succinyltransferase, EC 2.3.1.117
   tetrahydrodipicolinate + H2O + Succinyl-CoA <=> N-Succinyl-L-2-amino-6-oxopimelate + CoA  (cytosol)
   Genes: ecln:ECNIH4_18710 or slau:SLA_1436

4. N-Succinyl-LL-2,6-diaminoheptanedioate amidohydrolase, EC 3.5.1.18
   N-Succinyl-L-2,6-diaminopimelate + H2O <=> Succinate + LL-2,6-Diaminopimelate  (cytosol)
   Genes: ecln:ECNIH4_06570 or lacy:A4V08_35160

5. DAPE, EC 5.1.1.7
   LL-2,6-Diaminopimelate <=> meso-2,6-Diaminopimelate  (cytosol)
   Genes: ecln:ECNIH4_21865

6. DAP-decarboxylase, EC 4.1.1.20
   meso-2,6-Diaminopimelate + H+ => CO2 + L-Lysine  (cytosol)
   Genes: barn:D1092_01045 or ecln:ECNIH4_04620

7. Udp-N-Acetylmuramoyl-L-Alanyl-D-Glutamate:(L)-Meso-2,6-Diaminoheptanedioate Gamma-Ligase (Adp-Forming), EC 6.3.2.13
   UDP-N-acetylmuramoyl-L-alanyl-D-glutamate + ATP + meso-2,6-Diaminopimelate => UDP-N-acetylmuramoyl-L-alanyl-D-gamma-glutamyl-meso-2-6-diaminopimelate + ADP + Phosphate + H+  (cytosol)
   Genes: ecln:ECNIH4_19165

8. UDP-N-acetylmuramoyl-L-alanyl-D-glutamyl-meso-2,6-diaminopimeloyl-D-alanyl-D-alanine synthetase, EC 6.3.2.10, 6.3.2.15
   ATP + Ala-Ala + UDP-N-acetylmuramoyl-L-alanyl-D-gamma-glutamyl-meso-2-6-diaminopimelate <=> ADP + Phosphate + H+ + UDP-N-acetylmuramoyl-L-alanyl-D-glutamyl-6-carboxy-L-lysyl-D-alanyl- D-alanine  (cytosol)
   Genes: kim:G3T16_04170 or hmo:HM1_1592 or ecln:ECNIH4_19160 or halk:CUU95_12670

9. Ll-Dap Aminotransferase, EC 2.6.1.83
   2-Oxoglutarate + LL-2,6-Diaminopimelate => H2O + L-Glutamate + H+ + tetrahydrodipicolinate  (cytosol)
   Genes: mhaz:BHR79_06720

10. (S)-2,3,4,5-tetrahydropyridine-2,6-dicarboxylate:NAD(P)+ oxidoreductase, EC 1.3.1.26
   NAD + tetrahydrodipicolinate <=> Dihydrodipicolinate + NADH + H+  (cytosol)
   Genes: ecln:ECNIH4_19400

11. (S)-2,3,4,5-tetrahydropyridine-2,6-dicarboxylate:NAD(P)+ oxidoreductase, EC 1.3.1.26
   NADP + tetrahydrodipicolinate <=> NADPH + H+ + Dihydrodipicolinate  (cytosol)
   Genes: ecln:ECNIH4_19400

Genes: mrm:A7982_12345, svt:SVTN_28890, dfg:B0537_08985, rhz:RHPLAN_47570, dor:Desor_4581, sti:Sthe_2225, dgi:Desgi_0526, hhl:Halha_1641, dfg:B0537_08970, ecln:ECNIH4_18710, slau:SLA_1436, barn:D1092_01045, ecln:ECNIH4_04620, ecln:ECNIH4_19165, ecln:ECNIH4_21865, kim:G3T16_04170, hmo:HM1_1592, ecln:ECNIH4_19160, halk:CUU95_12670, ecln:ECNIH4_06570, lacy:A4V08_35160, mhaz:BHR79_06720, ecln:ECNIH4_19400, ecln:ECNIH4_02030